Path2Models BMID000000140239: Reactions with no subsystem
Organism: Pseudomonas fluorescens (strain Pf-5 / ATCC BAA-477)
25 reactions and 62 genes.

1. succinate:acceptor oxidoreductase (MNXR56677_i), EC 1.3.99.1
   AH2 + fumarate(2-) ⇌ succinate(2-) + an oxidized electron acceptor  (intracellular)
   Genes: PFL_1714 or PFL_1715 or PFL_1716 or PFL_1717

2. R02508 (MNXR15065_i), EC 2.5.1.48
   H(+) + succinate(2-) + cystathionine ⇌ L-cysteine zwitterion + O-succinyl-L-homoserinate(1-)  (intracellular)
   Genes: PFL_3814

3. O3-acetyl-L-serine:thiosulfate 2-amino-2-carboxyethyltransferase (reducing, L-cysteine-forming) (MNXR15807_i), EC 2.5.1.47, 2.5.1.49, 4.2.99.8
   H(+) + thioredoxin + trioxidosulfanidosulfate(1-) + O-acetyl-L-serine zwitterion ⇌ thioredoxin disulfide + acetate + L-cysteine zwitterion + HSO(3)(-)  (intracellular)
   Genes: PFL_1287 or PFL_1519 or PFL_4448 or PFL_0498

4. citrate oxaloacetate-lyase (forming acetate from the pro-S carboxymethyl group of citrate) (MNXR1171_i), EC 4.1.3.6
   citrate ⇌ acetate + oxaloacetate  (intracellular)
   Genes: PFL_2651 or PFL_1713

5. R05062 (MNXR15891_i), EC 1.1.2.8, 1.1.99.8
   prop-2-ynal + pyrroloquinoline quinol(3-) ⇌ prop-2-yn-1-ol + pyrroloquinoline quinone  (intracellular)
   Genes: PFL_2216 or PFL_2221

6. methanol:hydrogen-peroxide oxidoreductase (MNXR4427_i), EC 1.11.1.21, 1.11.1.6, 1.11.1.7
   2 H2O + formaldehyde ⇌ methanol + hydrogen peroxide  (intracellular)
   Genes: PFL_0074 or PFL_3946 or PFL_5358 or PFL_5556 or PFL_2690

7. Cystathionine L-homocysteine-lyase (deaminating) (MNXR14767_i), EC 4.4.1.8
   H2O + cystathionine ⇌ homocysteine zwitterion + NH4(+) + pyruvate  (intracellular)
   Genes: PFL_3470

8. 2-Acetolactate pyruvate-lyase (carboxylating) (MNXR56370_i), EC 2.2.1.6
   pyruvate + 2-Hydroxyethyl-ThPP ⇌ H(+) + 2-acetyllactate + Thiamine diphosphate  (intracellular)
   Genes: PFL_4812 or PFL_5018 or PFL_5097 or PFL_5254 or PFL_5255

9. pyruvate:NAD+ 2-oxidoreductase (CoA-acetylating) (MNXR4132_i), EC 1.2.1.-, 1.2.1.51, 1.2.4.1, 1.8.1.4, 2.3.1.12
   CoA + pyruvate + NAD(+) ⇌ NADH(2-) + CO(2) + acetyl-CoA(4-)  (intracellular)
   Genes: PFL_0268 or PFL_0508 or PFL_0509 or PFL_1720 or PFL_2170 or PFL_2171 or PFL_2172 or PFL_2531 or PFL_3975 or PFL_3977

10. Acetyl-CoA:carbon-dioxide ligase (ADP-forming) (MNXR48676_i), EC 6.4.1.2
   acetyl-CoA(4-) + Carboxybiotin-carboxyl-carrier protein ⇌ malonyl-CoA(5-) + Holo-[carboxylase]  (intracellular)
   Genes: PFL_0671 or PFL_0672 or PFL_1192 or PFL_2073 or PFL_4549

11. biotin-carboxyl-carrier-protein:carbon-dioxide ligase (ADP-forming) (MNXR48675_i), EC 6.3.4.14
   ATP + bicarbonate + Holo-[carboxylase] ⇌ Carboxybiotin-carboxyl-carrier protein + ADP + phosphate  (intracellular)
   Genes: PFL_0671 or PFL_4549 or PFL_0672 or PFL_1192 or PFL_2073

12. 3-methyl-2-oxobutanoate:[dihydrolipoyllysine-residue (2-methylpropanoyl)transferase] lipoyllysine 2-oxidoreductase (decarboxylating, acceptor-2-methylpropanoylating) (MNXR48459_i), EC 1.2.4.4
   H(+) + 3-methyl-2-oxobutanoate + Enzyme N6-(lipoyl)lysine ⇌ CO(2) + [Dihydrolipoyllysine-residue (2-methylpropanoyl)transferase] S-(2-methylpropanoyl)dihydrolipoyllysine  (intracellular)
   Genes: PFL_2533 or PFL_2534

13. (S)-3-Methyl-2-oxopentanoate:[dihydrolipoyllysine-residue (2-methylpropanoyl)transferase] lipoyllysine 2-oxidoreductase (decarboxylating, acceptor-2-methylpropanoylating) (MNXR48658_i), EC 1.2.4.4
   H(+) + (S)-3-methyl-2-oxovalerate + Enzyme N6-(lipoyl)lysine ⇌ CO(2) + [Dihydrolipoyllysine-residue (2-methylpropanoyl)transferase] S-(2-methylbutanoyl)dihydrolipoyllysine  (intracellular)
   Genes: PFL_2533 or PFL_2534

14. 4-methyl-2-oxopentanoate:[dihydrolipoyllysine-residue (2-methylpropanoyl)transferase] lipoyllysine 2-oxidoreductase (decarboxylating, acceptor-2-methylpropanoylating) (MNXR48460_i), EC 1.2.4.4
   H(+) + 4-methyl-2-oxopentanoate + Enzyme N6-(lipoyl)lysine ⇌ CO(2) + [Dihydrolipoyllysine-residue (2-methylpropanoyl)transferase] S-(3-methylbutanoyl)dihydrolipoyllysine  (intracellular)
   Genes: PFL_2533 or PFL_2534

15. 2-Oxoglutarate dehydrogenase complex (MNXR595_i), EC 1.2.1.52, 1.2.4.2, 1.8.1.4, 2.3.1.61
   CoA + 2-oxoglutarate + NAD(+) ⇌ NADH(2-) + CO(2) + succinyl-CoA(5-)  (intracellular)
   Genes: PFL_0268 or PFL_1718 or PFL_1719 or PFL_1720 or PFL_2531

16. 2-oxoglutarate:[dihydrolipoyllysine-residue succinyltransferase]-lipoyllysine 2-oxidoreductase (decarboxylating, acceptor-succinylating) (MNXR48458_i), EC 1.2.4.2
   2 H(+) + 2-oxoglutarate + Enzyme N6-(lipoyl)lysine ⇌ CO(2) + [Dihydrolipoyllysine-residue succinyltransferase] S-succinyldihydrolipoyllysine  (intracellular)
   Genes: PFL_0268 or PFL_1718 or PFL_1719 or PFL_1720 or PFL_2531

17. R09094 (MNXR55423_i)
   H(+) + formate ⇌ CO(2) + H2  (intracellular)
   Genes: PFL_0328 or PFL_0329 or PFL_0330 or PFL_0331 or PFL_4861

18. RXN-13158.c (MNXR5662_i), EC 1.1.1.85
   NAD(+) + (2R,3S)-3-isopropylmalate(2-) ⇌ NADH(2-) + CO(2) + 4-methyl-2-oxopentanoate  (intracellular)
   Genes: PFL_2066

19. 2-Propyn-1-al:NAD+ oxidoreductase (MNXR15207_i), EC 1.2.1.3
   H2O + prop-2-ynal + NAD(+) ⇌ 2 H(+) + NADH(2-) + propynoate  (intracellular)
   Genes: PFL_0596 or PFL_0801 or PFL_2222 or PFL_3475 or PFL_3648 or PFL_5469

20. L-Histidinol:NAD+ oxidoreductase (MNXR2968_i), EC 1.1.1.23
   3 H(+) + 2 NADH(2-) + L-histidine zwitterion ⇌ L-histidinol(1+) + H2O + 2 NAD(+)  (intracellular)
   Genes: PFL_0929

21. citrate hydroxymutase (MNXR30608_i), EC 4.2.1.3
   isocitrate(3-) ⇌ citrate  (intracellular)
   Genes: PFL_1863 or PFL_1929 or PFL_2633

22. 3-isopropylmalate dehydratase (MNXR6217_i), EC 4.2.1.33
   (2S)-2-isopropylmalate(2-) ⇌ (2R,3S)-3-isopropylmalate(2-)  (intracellular)
   Genes: PFL_2063 or PFL_2064

23. BIOMASS_REACTION
   glycine + L-tyrosine zwitterion + L-aspartate(1-) + L-lysinium(1+) + L-threonine zwitterion + L-isoleucine zwitterion + L-leucine zwitterion + L-valine zwitterion + L-argininium(1+) + L-asparagine zwitterion + glutamate(1-) + L-glutamine zwitterion + L-proline + L-histidine zwitterion + L-alanine zwitterion + L-serine + L-cysteine zwitterion + L-methionine zwitterion + L-phenylalanine + L-tryptophan zwitterion + AMP + GMP(3-) + CMP + UMP(2-) + dAMP + dGMP(2-) + dCMP(2-) + dTMP + glycogen + ATP → ADP + phosphate + biomass  (biomass)

24. R07465 (MNXR17319_i)
   2-iminoacetate + C15815 + L-tyrosine zwitterion ⇌ 4-methyl-5-(2-phosphonatooxyethyl)thiazole(2-)  (intracellular)
   Genes: PFL_5850

25. R07464 (MNXR17318_i)
   4-methyl-5-(2-phosphonatooxyethyl)thiazole(2-) ⇌ C15815 + 1-deoxy-D-xylulose 5-phosphate(2-) + L-tyrosine zwitterion  (intracellular)
   Genes: PFL_5850

Genes: PFL_1714, PFL_1715, PFL_1716, PFL_1717, PFL_2651, PFL_1713, PFL_0671, PFL_4549, PFL_0672, PFL_1192, PFL_2073, PFL_1287, PFL_1519, PFL_4448, PFL_0498, PFL_2216, PFL_2221, PFL_0596, PFL_0801, PFL_2222, PFL_3475, PFL_3648, PFL_5469, PFL_4812, PFL_5018, PFL_5097, PFL_5254, PFL_5255, PFL_0074, PFL_3946, PFL_5358, PFL_5556, PFL_2690, PFL_5850, PFL_3814, PFL_3470, PFL_2533, PFL_2534, PFL_1863, PFL_1929, PFL_2633, PFL_0268, PFL_0508, PFL_0509, PFL_1720, PFL_2170, PFL_2171, PFL_2172, PFL_2531, PFL_3975, PFL_3977, PFL_1718, PFL_1719, PFL_0328, PFL_0329, PFL_0330, PFL_0331, PFL_4861, PFL_2066, PFL_2063, PFL_2064, PFL_0929